Glutathione metabolism in Staphylococcus aureus (strain ECT-R 2)
Subsystem of Path2Models BMID000000142376, a genome-scale metabolic model of Staphylococcus aureus (strain ECT-R 2). It holds 9 reactions and 7 genes.
The model assigns no subsystems; reactions are grouped by the KEGG pathway of their KEGG reaction, so a group may be only a fragment of its pathway. Arrows are two-way because the pipeline did not curate directions.

- CO(2) + D-ribulose 5-phosphate(2-) + NADPH <=> 6-phosphonatooxy-D-gluconate + NADP(+) in the intracellular. 6-phospho-D-gluconate:NADP+ 2-oxidoreductase (decarboxylating) (EC 1.1.1.-, 1.1.1.44), encoded by ECTR2_1362.
- H(+) + 6-O-phosphono-D-glucono-1,5-lactone + NADPH <=> NADP(+) + beta-D-glucose 6-phosphate(2-) in the intracellular. D-glucose-6-phosphate:NADP+ 1-oxidoreductase (EC 1.1.1.49), encoded by ECTR2_1356.
- CO(2) + 2-oxoglutarate + NADPH <=> NADP(+) + isocitrate(3-) in the intracellular. Isocitrate:NADP+ oxidoreductase (decarboxylating) (EC 1.1.1.42), encoded by ECTR2_1534.
- H2O + R-S-Glutathione <=> H(+) + R-S-Cysteinylglycine + L-glutamate in the intracellular. (5-Glutamyl)-peptide:amino-acid 5-glutamyltransferase (EC 2.3.2.2), encoded by ECTR2_170.
- H2O + R-S-Cysteinylglycine <=> S-alkyl-L-cysteine + glycine in the intracellular. R04951 (EC 3.4.11.1, 3.4.11.2, 3.4.11.23, 3.4.13.-), encoded by ECTR2_798.
- H2O + L-cysteinylglycine <=> glycine + L-cysteine zwitterion in the intracellular. L-cysteinylglycine dipeptidase (EC 3.4.11.1, 3.4.11.2, 3.4.11.23, 3.4.13.-, 3.4.13.18, 3.4.13.3), encoded by ECTR2_798.
- H2O + glutathione <=> L-cysteinylglycine + L-glutamate in the intracellular. glutathione gamma-glutamylaminopeptidase (EC 2.3.2.2, 3.4.11.4, 3.4.19.13), encoded by ECTR2_170.
- H(+) + an L-amino acid + glutathione <=> 5-L-glutamyl amino acid + L-cysteinylglycine in the intracellular. glutathione:L-amino-acid 5-glutamyltransferase (EC 2.3.2.2), encoded by ECTR2_170.
- hydrogen peroxide + 2 glutathione <=> glutathione disulfide(2-) + 2 H2O in the intracellular. glutathione:hydrogen-peroxide oxidoreductase (EC 1.11.1.9), encoded by ECTR2_1162 or ECTR2_2475.